Lipopolysaccharide biosynthesis in Pyramidobacter piscolens W5455
Subsystem of Pyramidobacter piscolens W5455 (cgj-tang/MAMBO_MCMC_run), a genome-scale metabolic model of Pyramidobacter piscolens W5455. It holds 4 reactions and 3 genes.
The model file names no subsystems; reactions are grouped by the subsystem or pathway that their identifiers have in BiGG, VMH, KEGG or MetaCyc, so a group may be only a fragment of its pathway.

reaction | equation | compartment | EC | gene rule | PMID
3-deoxy-D-manno-octulosonic acid transferase | CMP-3-deoxy-D-manno-octulosonate + KDO-lipid IV(A) ⇌ CMP + H+ + KDO(2)-lipid IV(A) | cytosol | 2.4.99.13 | g.1034.peg.2128 [g156] | -
3-deoxy-D-manno-octulosonic-acid 8-phosphate synthease, reversible | D-Arabinose 5-phosphate + H2O + Phosphoenolpyruvate ⇌ 3-Deoxy-D-manno-octulosonate 8-phosphate + phosphate | cytosol | 2.5.1.55 | g.1034.peg.2305 [g369] | -
sedoheptulose 7-phosphate isomerase (reversible) | Sedoheptulose 7-phosphate ⇌ D-Glycero-D-manno-heptose 7-phosphate | cytosol | 5.3.1.- | Unknown [g6] | -
dTDP-4-dehydrorhamnose reductase, reversible | dTDP-4-dehydro-6-deoxy-L-mannose(2-) + H+ + NADPH ⇌ dTDP-L-rhamnose + NADP+ | cytosol | 1.1.1.133 | Unknown [g6] | -